One subsystem of E. coli iJR904 (bioasp/meneco-pp), a genome-scale metabolic model of an organism or community that the file does not name: 114 reactions.
The model file names no subsystems; reactions are grouped by the subsystem or pathway that their identifiers have in BiGG, VMH, KEGG or MetaCyc, so a group may be only a fragment of its pathway.

- (S)-Propane-1,2-diol [extraorganism] <=> (S)-Propane-1,2-diol [cytosol]. S-Propane-1,2-diol facilitated transport, no gene assigned.
- H+ + lald-L + Nicotinamide adenine dinucleotide - reduced <=> (S)-Propane-1,2-diol + Nicotinamide adenine dinucleotide in the cytosol. Lacaldehyde reductase (S-propane-1,2-diol forming) (EC 1.1.1.77), no gene assigned.
- 2-Dehydro-D-gluconate + H+ + Nicotinamide adenine dinucleotide - reduced => D-Gluconate + Nicotinamide adenine dinucleotide in the cytosol. 2-dehydro-D-gluconate reductase (NADH), no gene assigned.
- 5-Dehydro-D-gluconate + H+ + Nicotinamide adenine dinucleotide phosphate - reduced <=> Nicotinamide adenine dinucleotide phosphate + D-Gluconate in the cytosol. 5-dehydro-D-gluconate reductase (EC 1.1.1, 1.1.1.69), no gene assigned.
- ATP C10H12N5O13P3 + D-Gluconate => ADP C10H12N5O10P2 + H+ + 6-Phospho-D-gluconate in the cytosol. Gluconokinase (EC 2.7.1.12), no gene assigned.
- 2-Dehydro-D-gluconate + H+ + Nicotinamide adenine dinucleotide phosphate - reduced => Nicotinamide adenine dinucleotide phosphate + D-Gluconate in the cytosol. 2-dehydro-D-gluconate reductase (NADPH) (EC 1.1.1.215), no gene assigned.
- 3-hydroxycinnamic acid + H+ + Nicotinamide adenine dinucleotide - reduced + O2 => 2,3-dihydroxicinnamic acid + H2O + Nicotinamide adenine dinucleotide in the cytosol. 3-hydroxycinnamate hydroxylase (EC 1.14.13.127), no gene assigned.
- 2,3-dihydroxicinnamic acid + O2 => 2-hydroxy-6-ketononatrienedioate in the cytosol. 2,3-dihydroxycinnamate 1,2-dioxygenase (EC 1.13.11.16), no gene assigned.
- H2O + 2-hydroxy-6-ketononatrienedioate => 2 H+ + 2-Oxopent-4-enoate + Fumarate in the cytosol. 2-hydroxy-6-ketononotrienedioate hydrolase (EC 3.7.1.14), no gene assigned.
- H2O + 2-Oxopent-4-enoate => 4-Hydroxy-2-oxopentanoate in the cytosol. 2-oxopent-4-enoate hydratase (EC 4.2.1.80), no gene assigned.
- 4-Hydroxy-2-oxopentanoate => Pyruvate + Acetaldehyde in the cytosol. 4-hydroxy-2-oxopentanoate aldolase (EC 4.1.2, 4.1.2.n4, 4.1.3.39), no gene assigned.
- Acetaldehyde + H2O + Nicotinamide adenine dinucleotide => Acetate + 2 H+ + Nicotinamide adenine dinucleotide - reduced in the cytosol. Aldehyde dehydrogenase (acetaldehyde, NAD) (EC 1.2.1.3, 1.2.1.5), no gene assigned.
- 2-Dehydro-3-deoxy-D-galactonate 6-phosphate <=> Pyruvate + Glyceraldehyde 3-phosphate in the cytosol. 2-dehydro-3-deoxy-6-phosphogalactonate aldolase (EC 4.1.2.21, 4.1.2.55), no gene assigned.
- tagdp-D <=> Glyceraldehyde 3-phosphate + Dihydroxyacetone phosphate in the cytosol. Tagatose-bisphosphate aldolase (EC 4.1.2.40), no gene assigned.
- Glycerol 3-phosphate + Nicotinamide adenine dinucleotide phosphate <=> H+ + Nicotinamide adenine dinucleotide phosphate - reduced + Dihydroxyacetone phosphate in the cytosol. Glycerol-3-phosphate dehydrogenase (NADP) (EC 1.1.1.94), no gene assigned.
- L-Rhamnulose 1-phosphate <=> lald-L + Dihydroxyacetone phosphate in the cytosol. Rhamnulose-1-phosphate aldolase (EC 4.1.2.19), no gene assigned.
- H2O + lald-L + Nicotinamide adenine dinucleotide => 2 H+ + lac-L + Nicotinamide adenine dinucleotide - reduced in the cytosol. Lactaldehyde dehydrogenase (EC 1.2.1.22), no gene assigned.
- Methylisocitrate <=> Pyruvate + Succinate in the cytosol. Methylisocitrate lyase (EC 4.1.3.30), no gene assigned.
- Propanoyl-CoA + Succinate => Succinyl-CoA + Propionate (n-C3:0) in the cytosol. Propanoyl-CoA: succinate CoA-transferase (EC 2.8.3.1), no gene assigned.
- ATP C10H12N5O13P3 + Coenzyme A + Propionate (n-C3:0) => ADP C10H12N5O10P2 + Propanoyl-CoA + Phosphate in the cytosol. Acetate-CoA ligase (ADP-forming) (EC 6.2.1.13), no gene assigned.
- H2O + Oxaloacetate + Propanoyl-CoA => H+ + 2-Methylcitrate + Coenzyme A in the cytosol. 2-methylcitrate synthase (EC 2.3.3.5), no gene assigned.
- 2-Methylcitrate => H2O + Cis-2-Methylaconitate in the cytosol. 2-methylcitrate dehydratase (EC 4.2.1.79), no gene assigned.
- Phosphate + Propanoyl-CoA => Propanoyl phosphate + Coenzyme A in the cytosol. Phosphate acetyltransferase (EC 2.3.1.222, 2.3.1.8), no gene assigned.
- ADP C10H12N5O10P2 + Propanoyl phosphate <=> ATP C10H12N5O13P3 + Propionate (n-C3:0) in the cytosol. Propionate kinase (EC 2.7.2.15), no gene assigned.
- 3-(3-hydroxy-phenyl)propionate + H+ + Nicotinamide adenine dinucleotide - reduced + O2 => H2O + Nicotinamide adenine dinucleotide + 3-(2,3-Dihydroxyphenyl)propanoate in the cytosol. 3-(3-hydroxy-phenyl)propionate hydroxylase (EC 1.14.13.127), no gene assigned.
- 3-(2,3-Dihydroxyphenyl)propanoate + O2 => 2-Hydroxy-6-oxonona-2,4-diene-1,9-dioate in the cytosol. 2,3-dihydroxypheylpropionate 1,2-dioxygenase (EC 1.13.11.16), no gene assigned.
- H2O + 2-Hydroxy-6-oxonona-2,4-diene-1,9-dioate => Succinate + 2 H+ + 2-Oxopent-4-enoate in the cytosol. 2-hydroxy-6-ketonona-2,4-dienedioic acid hydrolase (EC 3.7.1.14), no gene assigned.
- Arbutin 6-phosphate + H2O => D-Glucose 6-phosphate + Hydroquinone in the cytosol. Arbutin 6-phosphate glucohydrolase (EC 3.2.1.86), no gene assigned.
- D-Glucose 1-phosphate <=> D-Glucose 6-phosphate in the cytosol. Phosphoglucomutase (EC 5.4.2.2, 5.4.2.5, 5.4.2.8), no gene assigned.
- D-Glucose 6-phosphate + UDPglucose => Alpha,alpha'-Trehalose 6-phosphate + H+ + UDP C9H11N2O12P2 in the cytosol. Alpha,alpha-trehalose-phosphate synthase (UDP-forming) (EC 2.4.1.15), no gene assigned.
- H2O + Alpha,alpha'-Trehalose 6-phosphate => D-Glucose 6-phosphate + glc-D in the cytosol. Trehalose-6-phosphate hydrolase (EC 3.2.1.122, 3.2.1.93), no gene assigned.
- H2O + Alpha,alpha'-Trehalose 6-phosphate => Phosphate + Trehalose in the cytosol. Trehalose-phosphatase (EC 3.1.3.12), no gene assigned.
- H2O + Trehalose => 2 glc-D in the cytosol. Alpha,alpha-trehalase (EC 3.2.1.28), no gene assigned.
- Acetoacetate + Acetyl-CoA => Acetate + Acetoacetyl-CoA in the cytosol. Acetyl-CoA:acetoacetyl-CoA transferase (EC 2.8.3.8, 2.8.3.9), no gene assigned.
- N-Acetylneuraminate => Pyruvate + N-Acetyl-D-mannosamine in the cytosol. N-Acetylneuraminate lyase (EC 4.1.3.3), no gene assigned.
- N-Acetyl-D-mannosamine + ATP C10H12N5O13P3 => ADP C10H12N5O10P2 + H+ + N-Acetyl-D-mannosamine 6-phosphate in the cytosol. N-acetyl-D-mannosamine kinase (EC 2.7.1.60), no gene assigned.
- N-Acetyl-D-glucosamine 6-phosphate + H2O => Acetate + D-Glucosamine 6-phosphate in the cytosol. N-acetylglucosamine-6-phosphate deacetylase (EC 3.5.1.25), no gene assigned.
- D-Glucosamine 6-phosphate + H2O => Ammonium + D-Fructose 6-phosphate in the cytosol. Glucosamine-6-phosphate deaminase (EC 3.5.99.6), no gene assigned.
- D-Mannitol 1-phosphate + Nicotinamide adenine dinucleotide <=> H+ + D-Fructose 6-phosphate + Nicotinamide adenine dinucleotide - reduced in the cytosol. Mannitol-1-phosphate 5-dehydrogenase (EC 1.1.1.17), no gene assigned.
- D-Mannose 6-phosphate <=> D-Fructose 6-phosphate in the cytosol. Mannose-6-phosphate isomerase (EC 5.3.1.8), no gene assigned.
- Nicotinamide adenine dinucleotide + D-Sorbitol 6-phosphate <=> H+ + D-Fructose 6-phosphate + Nicotinamide adenine dinucleotide - reduced in the cytosol. Sorbitol-6-phosphate dehydrogenase (EC 1.1.1.140), no gene assigned.
- D-Glyceraldehyde + H+ + Nicotinamide adenine dinucleotide - reduced <=> Nicotinamide adenine dinucleotide + Glycerol in the cytosol. Alcohol dehydrogenase (glycerol) (EC 1.1.1.21, 1.1.1.72), no gene assigned.
- ATP C10H12N5O13P3 + Glycerol => ADP C10H12N5O10P2 + H+ + Glycerol 3-phosphate in the cytosol. Glycerol kinase (EC 2.7.1.30), no gene assigned.
- D-Altronate => 2-Dehydro-3-deoxy-D-gluconate + H2O in the cytosol. Altronate hydrolase (EC 4.2.1.7), no gene assigned.
- 2-Dehydro-3-deoxy-D-gluconate + ATP C10H12N5O13P3 => ADP C10H12N5O10P2 + 2-Dehydro-3-deoxy-D-gluconate 6-phosphate + H+ in the cytosol. 2-dehydro-3-deoxygluconokinase (EC 2.7.1.178, 2.7.1.45), no gene assigned.
- arab-L <=> rbl-L in the cytosol. L-arabinose isomerase (EC 5.3.1.4, 5.3.1.5), no gene assigned.
- ATP C10H12N5O13P3 + rbl-L => ADP C10H12N5O10P2 + H+ + ru5p-L in the cytosol. L-ribulokinase (L-ribulose) (EC 2.7.1.16), no gene assigned.
- ru5p-L <=> xu5p-D in the cytosol. L-ribulose-phosphate 4-epimerase (EC 5.1.3.4), no gene assigned.
- Acetyl-CoA + Butyrate (n-C4:0) => Acetate + Butanoyl-CoA in the cytosol. Acetyl-CoA:butyrate-CoA transferase (EC 2.8.3.8), no gene assigned.
- Butanoyl-CoA + Flavin adenine dinucleotide oxidized + H2O + Nicotinamide adenine dinucleotide => H+ + Flavin adenine dinucleotide reduced + Acetoacetyl-CoA + Nicotinamide adenine dinucleotide - reduced in the cytosol. Fatty acid oxidation (Butanoyl-CoA ), no gene assigned.
- Trans-Cinnamate + H+ + Nicotinamide adenine dinucleotide - reduced + O2 => Nicotinamide adenine dinucleotide + Cis-3-(3-carboxyethenyl)-3,5-cyclohexadiene-1,2-diol in the cytosol. Cinnamate dioxygenase (EC 1.14.12.19), no gene assigned.
- Cis-3-(3-carboxyethenyl)-3,5-cyclohexadiene-1,2-diol + Nicotinamide adenine dinucleotide => H+ + 2,3-dihydroxicinnamic acid + Nicotinamide adenine dinucleotide - reduced in the cytosol. 2,3-dihydroxycinnamate dehydrogenase (EC 1.3.1.87), no gene assigned.
- Dihydroxyacetone + Phosphoenolpyruvate => Pyruvate + Dihydroxyacetone phosphate in the cytosol. Dihydroxyacetone phosphotransferase (EC 2.7.1.121), no gene assigned.
- 2,5-diketo-D-gluconate + H+ + Nicotinamide adenine dinucleotide phosphate - reduced => Nicotinamide adenine dinucleotide phosphate + 2-Dehydro-L-gulonate in the cytosol. 2,5-diketo-D-gluconate reductase, no gene assigned.
- 2-Dehydro-L-gulonate + H+ + Nicotinamide adenine dinucleotide - reduced => idon-L + Nicotinamide adenine dinucleotide in the cytosol. 2-dehydro-L-gulonate reductase (NADH), no gene assigned.
- 5-Dehydro-D-gluconate + H+ + Nicotinamide adenine dinucleotide - reduced <=> idon-L + Nicotinamide adenine dinucleotide in the cytosol. L-idonate 5-dehydrogenase (EC 1.1.1.264, 1.1.1.366), no gene assigned.
- 2-Dehydro-L-gulonate + H+ + Nicotinamide adenine dinucleotide phosphate - reduced => Nicotinamide adenine dinucleotide phosphate + idon-L in the cytosol. 2-dehydro-L-gulonate reductase (NADPH), no gene assigned.
- 2,5-diketo-D-gluconate + H+ + Nicotinamide adenine dinucleotide phosphate - reduced => 5-Dehydro-D-gluconate + Nicotinamide adenine dinucleotide phosphate in the cytosol. 2,5-diketo-D-gluconate reductase (NADPH) (EC 1.1.1, 1.1.1.215), no gene assigned.
- 5-Dehydro-D-gluconate + H+ + Nicotinamide adenine dinucleotide phosphate - reduced => Nicotinamide adenine dinucleotide phosphate + idon-L in the cytosol. L-indonate 5-dehydrogenase (NADP) (EC 1.1.1.264), no gene assigned.
- 2,3-Dioxo-L-gulonate + H+ + Nicotinamide adenine dinucleotide - reduced => 3-Dehydro-L-gulonate + Nicotinamide adenine dinucleotide in the cytosol. 2,3 dioxo-L-gulonate reductase (EC 1.1.1.130), no gene assigned.
- fuc-L <=> fcl-L in the cytosol. L-fucose isomerase (EC 5.3.1.3), no gene assigned.
- ATP C10H12N5O13P3 + fcl-L => ADP C10H12N5O10P2 + H+ + L-Fuculose 1-phosphate in the cytosol. L-fuculokinase (EC 2.7.1.51), no gene assigned.
- H2O + Sucrose 6-phosphate => D-Glucose 6-phosphate + D-Fructose in the cytosol. Beta-fructofuranosidase (EC 3.2.1.26), no gene assigned.
- galct-D => H2O + 5-Dehydro-4-deoxy-D-glucarate in the cytosol. Galactarate dehydratase (EC 4.2.1.42), no gene assigned.
- 5-Dehydro-4-deoxy-D-glucarate => Pyruvate + 2-Hydroxy-3-oxopropanoate in the cytosol. 5-dehydro-4-deoxyglucarate aldolase (EC 4.1.2.20), no gene assigned.
- Hydroxypyruvate <=> 2-Hydroxy-3-oxopropanoate in the cytosol. Hydroxypyruvate isomerase (EC 5.3.1.22), no gene assigned.
- galctn-D => 2-Dehydro-3-deoxy-D-galactonate + H2O in the cytosol. Galactonate dehydratase (EC 4.2.1.140, 4.2.1.6), no gene assigned.
- 2-Dehydro-3-deoxy-D-galactonate + ATP C10H12N5O13P3 => ADP C10H12N5O10P2 + H+ + 2-Dehydro-3-deoxy-D-galactonate 6-phosphate in the cytosol. 2-dehydro-3-deoxygalactonokinase (EC 2.7.1.178, 2.7.1.58), no gene assigned.
- H2O + Melibiose C12H22O11 => D-Galactose + glc-D in the cytosol. A-galactosidase (melibiose) (EC 3.2.1.22), no gene assigned.
- ATP C10H12N5O13P3 + D-Galactose <=> ADP C10H12N5O10P2 + H+ + Alpha-D-Galactose 1-phosphate in the cytosol. Galactokinase (EC 2.7.1.6), no gene assigned.
- Alpha-D-Galactose 1-phosphate + UDPglucose <=> D-Glucose 1-phosphate + UDPgalactose in the cytosol. UDPglucose--hexose-1-phosphate uridylyltransferase (EC 2.7.7.12), no gene assigned.
- Maltopentaose + Phosphate <=> D-Glucose 1-phosphate + Maltotetraose in the cytosol. Maltodextrin phosphorylase (maltopentaose) (EC 2.4.1.1), no gene assigned.
- Maltohexaose + Phosphate <=> D-Glucose 1-phosphate + Maltopentaose in the cytosol. Maltodextrin phosphorylase (maltohexaose) (EC 2.4.1.1), no gene assigned.
- Maltoheptaose + Phosphate <=> Maltohexaose + D-Glucose 1-phosphate in the cytosol. Maltodextrin phosphorylase (maltoheptaose) (EC 2.4.1.1), no gene assigned.
- Maltose C12H22O11 + Maltohexaose => glc-D + Maltoheptaose in the cytosol. Amylomaltase (maltohexaose) (EC 2.4.1.25), no gene assigned.
- H2O + Maltoheptaose => Maltohexaose + glc-D in the cytosol. Maltodextrin glucosidase (maltoheptaose) (EC 3.2.1.20), no gene assigned.
- H2O + Maltohexaose => glc-D + Maltopentaose in the cytosol. Maltodextrin glucosidase (maltohexaose) (EC 3.2.1.20), no gene assigned.
- Maltose C12H22O11 + Maltopentaose => Maltohexaose + glc-D in the cytosol. Amylomaltase (maltopentaose) (EC 2.4.1.25), no gene assigned.
- H2O + Maltopentaose => Maltotetraose + glc-D in the cytosol. Maltodextrin glucosidase (maltopentaose) (EC 3.2.1.20, 3.2.1.74), no gene assigned.
- Maltose C12H22O11 + Maltotetraose => glc-D + Maltopentaose in the cytosol. Amylomaltase (maltotetraose) (EC 2.4.1.25), no gene assigned.
- H2O + Maltotetraose => Maltotriose C18H32O16 + glc-D in the cytosol. Maltodextrin glucosidase (maltotetraose), no gene assigned.
- H2O + Maltotriose C18H32O16 => glc-D + Maltose C12H22O11 in the cytosol. Maltodextrin glucosidase (maltotriose) (EC 3.2.1.20), no gene assigned.
- UDPglucose <=> UDPgalactose in the cytosol. UDPglucose 4-epimerase (EC 5.1.3.2), no gene assigned.
- D-Glucarate => H2O + 5-Dehydro-4-deoxy-D-glucarate in the cytosol. Glucarate dehydratase (EC 4.2.1.40), no gene assigned.
- Galactitol 1-phosphate + Nicotinamide adenine dinucleotide <=> H+ + tag6p-D + Nicotinamide adenine dinucleotide - reduced in the cytosol. Galactitol-1-phosphate dehydrogenase (EC 1.1.1.251, 1.1.1.), no gene assigned.
- ATP C10H12N5O13P3 + tag6p-D => tagdp-D + ADP C10H12N5O10P2 + H+ in the cytosol. Phosphofructokinase (EC 2.7.1.11, 2.7.1.144, 2.7.1.56), no gene assigned.
- D-Glucuronate <=> D-Fructuronate in the cytosol. Glucuronate isomerase (D-glucuronate) (EC 5.3.1.12), no gene assigned.
- D-Mannonate + Nicotinamide adenine dinucleotide <=> H+ + D-Fructuronate + Nicotinamide adenine dinucleotide - reduced in the cytosol. Mannonate oxidoreductase (EC 1.1.1.57), no gene assigned.
- D-Galacturonate <=> D-Tagaturonate in the cytosol. Glucuronate isomerase (D-galacturonate) (EC 5.3.1.12), no gene assigned.
- D-Altronate + Nicotinamide adenine dinucleotide <=> H+ + D-Tagaturonate + Nicotinamide adenine dinucleotide - reduced in the cytosol. Tagaturonate reductase (EC 1.1.1.58), no gene assigned.
- H+ + Hydroxypyruvate + Nicotinamide adenine dinucleotide - reduced => Nicotinamide adenine dinucleotide + (R)-Glycerate in the cytosol. Hydroxypyruvate reductase (NADH) (EC 1.1.1.26, 1.1.1.29, 1.1.1.81), no gene assigned.
- H+ + Hydroxypyruvate + Nicotinamide adenine dinucleotide phosphate - reduced => Nicotinamide adenine dinucleotide phosphate + (R)-Glycerate in the cytosol. Hydroxypyruvate reductase (NADPH) (EC 1.1.1, 1.1.1.79, 1.1.1.81), no gene assigned.
- 3-keto-L-gulonate-6-phosphate + H+ => CO2 + xu5p-L in the cytosol. 3-keto-L-gulonate 6-phosphate decarboxylase (EC 4.1.1.85), no gene assigned.
- xu5p-L => ru5p-L in the cytosol. L-xylulose 5-phosphate 3-epimerase (EC 5.-.-.-, 5.1.3.22), no gene assigned.
- (R)-Methylmalonyl-CoA <=> (S)-Methylmalonyl-CoA in the cytosol. Methylmalonyl-CoA epimerase (EC 5.1.99.1), no gene assigned.
- H+ + (S)-Methylmalonyl-CoA => CO2 + Propanoyl-CoA in the cytosol. Methylmalonyl-CoA decarboxylase (EC 4.1.1.41, 4.1.1.9), no gene assigned.
- D-Mannonate => 2-Dehydro-3-deoxy-D-gluconate + H2O in the cytosol. D-mannonate hydrolyase (EC 4.2.1.8), no gene assigned.
- 2-Oxobutanoate + Coenzyme A => Propanoyl-CoA + Formate in the cytosol. 2-Oxobutanoate formate lyase (EC 2.3.1, 2.3.1.54), no gene assigned.
- ATP C10H12N5O13P3 + Coenzyme A + Phenylacetic acid => Diphosphate + AMP C10H12N5O7P + Phenylacetyl-CoA in the cytosol. Phenylacetate-CoA ligase (EC 6.2.1.30), no gene assigned.
- 2-Phosphoglycolate + H2O => Phosphate + Glycolate C2H3O3 in the cytosol. Phosphoglycolate phosphatase (EC 3.1.3.18), no gene assigned.
- Glycolate C2H3O3 + Menaquinone 8 => Menaquinol 8 + Glyoxylate in the cytosol. Glycolate oxidase, no gene assigned.
- 2-Demethylmenaquinone 8 + Glycolate C2H3O3 => 2-Demethylmenaquinol 8 + Glyoxylate in the cytosol. Glycolate oxidase, no gene assigned.
- D-Mannose 1-phosphate <=> D-Mannose 6-phosphate in the cytosol. Phosphomannomutase (EC 5.4.2.8), no gene assigned.
- Alpha-D-Ribose 1-phosphate <=> Alpha-D-Ribose 5-phosphate in the cytosol. Phosphopentomutase (EC 5.4.2, 5.4.2.2, 5.4.2.7), no gene assigned.
- 2-Deoxy-D-ribose 1-phosphate <=> 2-Deoxy-D-ribose 5-phosphate in the cytosol. Phosphopentomutase 2 (deoxyribose) (EC 5.4.2.7), no gene assigned.
- 2-Deoxy-D-ribose 5-phosphate => Acetaldehyde + Glyceraldehyde 3-phosphate in the cytosol. Deoxyribose-phosphate aldolase (EC 4.1.2.4), no gene assigned.
- H+ + Nicotinamide adenine dinucleotide - reduced + O2 + Phenylpropanoate => Cis-3-(3-carboxyethyl)-3,5-cyclohexadiene-1,2-diol + Nicotinamide adenine dinucleotide in the cytosol. Phenylpropanoate Dioxygenase (EC 1.14.12.19), no gene assigned.
- Cis-3-(3-carboxyethyl)-3,5-cyclohexadiene-1,2-diol + Nicotinamide adenine dinucleotide => H+ + 3-(2,3-Dihydroxyphenyl)propanoate + Nicotinamide adenine dinucleotide - reduced in the cytosol. 2,3-dihydroxyphenylpropionate dehydrogenase (EC 1.3.1.87), no gene assigned.
- ATP C10H12N5O13P3 + rib-D => ADP C10H12N5O10P2 + H+ + Alpha-D-Ribose 5-phosphate in the cytosol. Ribokinase (EC 2.7.1.15), no gene assigned.
- ATP C10H12N5O13P3 + L-Rhamnulose => ADP C10H12N5O10P2 + H+ + L-Rhamnulose 1-phosphate in the cytosol. Rhamnulokinase (EC 2.7.1.5), no gene assigned.
- tartr-L => H2O + Oxaloacetate in the cytosol. L(+)-tartrate dehydratase (EC 4.2.1.32), no gene assigned.
- 2-Oxoglutarate + O2 + Taurine C2H7NO3S => Sulfite + CO2 + Succinate + H+ + Aminoacetaldehyde in the cytosol. Taurine dioxygenase (EC 1.14.11.17), no gene assigned.
- xyl-D <=> xylu-D in the cytosol. Xylose isomerase (EC 5.3.1.5), no gene assigned.
- ATP C10H12N5O13P3 + xylu-D => ADP C10H12N5O10P2 + H+ + xu5p-D in the cytosol. Xylulokinase (EC 2.7.1.17), no gene assigned.

Subsystem: Alternate Carbon Metabolism